ecModel_batch (Yeast-Species-GEMs, ec_yHMPu5000034710_Kluyveromyces_dobzhanskii_GEM): Steroid biosynthesis (part 2 of 2)
Organism: an organism that the file does not name
230 reactions and 23 genes.

120. TAG lipase (1-16:0, 2-18:1, 3-16:1), lipid particle (No1) (r_3281No1)
   0.00015579 prot_A0A0A8LAC7 [cytoplasm] + pmet_r_3281 [lipid particle] -> H+ [lipid particle] + palmitoleate [lipid particle] + diglyceride (1-16:0, 2-18:1) [lipid particle]
   Genes: LDH1 [A0A0A8LAC7_9SACH]

121. TAG lipase (1-16:0, 2-18:1, 3-16:1), lipid particle (No2) (r_3281No2)
   0.00015579 prot_A0A0A8KYY9 [cytoplasm] + pmet_r_3281 [lipid particle] -> H+ [lipid particle] + palmitoleate [lipid particle] + diglyceride (1-16:0, 2-18:1) [lipid particle]
   Genes: TGL4 [A0A0A8KYY9_9SACH]

122. TAG lipase (1-16:0, 2-18:1, 3-16:1), lipid particle (No3) (r_3281No3)
   0.00015579 prot_A0A0A8KZ20 [cytoplasm] + pmet_r_3281 [lipid particle] -> H+ [lipid particle] + palmitoleate [lipid particle] + diglyceride (1-16:0, 2-18:1) [lipid particle]
   Genes: TGL3 [A0A0A8KZ20_9SACH]

123. TAG lipase (1-16:0, 2-18:1, 3-18:0), lipid particle (arm) (arm_r_3282)
   triglyceride (1-16:0, 2-18:1, 3-18:0) + H2O -> pmet_r_3282  (lipid particle)
   Genes: LDH1 [A0A0A8LAC7_9SACH] or TGL4 [A0A0A8KYY9_9SACH] or TGL3 [A0A0A8KZ20_9SACH] or TGL5 [YOR081C]

124. TAG lipase (1-16:0, 2-18:1, 3-18:0), lipid particle (No1) (r_3282No1)
   0.00015579 prot_A0A0A8LAC7 [cytoplasm] + pmet_r_3282 [lipid particle] -> H+ [lipid particle] + stearate [lipid particle] + diglyceride (1-16:0, 2-18:1) [lipid particle]
   Genes: LDH1 [A0A0A8LAC7_9SACH]

125. TAG lipase (1-16:0, 2-18:1, 3-18:0), lipid particle (No2) (r_3282No2)
   0.00015579 prot_A0A0A8KYY9 [cytoplasm] + pmet_r_3282 [lipid particle] -> H+ [lipid particle] + stearate [lipid particle] + diglyceride (1-16:0, 2-18:1) [lipid particle]
   Genes: TGL4 [A0A0A8KYY9_9SACH]

126. TAG lipase (1-16:0, 2-18:1, 3-18:0), lipid particle (No3) (r_3282No3)
   0.00015579 prot_A0A0A8KZ20 [cytoplasm] + pmet_r_3282 [lipid particle] -> H+ [lipid particle] + stearate [lipid particle] + diglyceride (1-16:0, 2-18:1) [lipid particle]
   Genes: TGL3 [A0A0A8KZ20_9SACH]

127. TAG lipase (1-16:0, 2-18:1, 3-18:1), lipid particle (arm) (arm_r_3283)
   triglyceride (1-16:0, 2-18:1, 3-18:1) + H2O -> pmet_r_3283  (lipid particle)
   Genes: LDH1 [A0A0A8LAC7_9SACH] or TGL4 [A0A0A8KYY9_9SACH] or TGL3 [A0A0A8KZ20_9SACH] or TGL5 [YOR081C]

128. TAG lipase (1-16:0, 2-18:1, 3-18:1), lipid particle (No1) (r_3283No1)
   0.00015579 prot_A0A0A8LAC7 [cytoplasm] + pmet_r_3283 [lipid particle] -> H+ [lipid particle] + oleate [lipid particle] + diglyceride (1-16:0, 2-18:1) [lipid particle]
   Genes: LDH1 [A0A0A8LAC7_9SACH]

129. TAG lipase (1-16:0, 2-18:1, 3-18:1), lipid particle (No2) (r_3283No2)
   0.00015579 prot_A0A0A8KYY9 [cytoplasm] + pmet_r_3283 [lipid particle] -> H+ [lipid particle] + oleate [lipid particle] + diglyceride (1-16:0, 2-18:1) [lipid particle]
   Genes: TGL4 [A0A0A8KYY9_9SACH]

130. TAG lipase (1-16:0, 2-18:1, 3-18:1), lipid particle (No3) (r_3283No3)
   0.00015579 prot_A0A0A8KZ20 [cytoplasm] + pmet_r_3283 [lipid particle] -> H+ [lipid particle] + oleate [lipid particle] + diglyceride (1-16:0, 2-18:1) [lipid particle]
   Genes: TGL3 [A0A0A8KZ20_9SACH]

131. TAG lipase (1-16:1, 2-18:1, 3-16:0), lipid particle (arm) (arm_r_3284)
   triglyceride (1-16:1, 2-18:1, 3-16:0) + H2O -> pmet_r_3284  (lipid particle)
   Genes: LDH1 [A0A0A8LAC7_9SACH] or TGL4 [A0A0A8KYY9_9SACH] or TGL3 [A0A0A8KZ20_9SACH] or TGL5 [YOR081C]

132. TAG lipase (1-16:1, 2-18:1, 3-16:0), lipid particle (No1) (r_3284No1)
   0.00015579 prot_A0A0A8LAC7 [cytoplasm] + pmet_r_3284 [lipid particle] -> H+ [lipid particle] + palmitate [lipid particle] + diglyceride (1-16:1, 2-18:1) [lipid particle]
   Genes: LDH1 [A0A0A8LAC7_9SACH]

133. TAG lipase (1-16:1, 2-18:1, 3-16:0), lipid particle (No2) (r_3284No2)
   0.00015579 prot_A0A0A8KYY9 [cytoplasm] + pmet_r_3284 [lipid particle] -> H+ [lipid particle] + palmitate [lipid particle] + diglyceride (1-16:1, 2-18:1) [lipid particle]
   Genes: TGL4 [A0A0A8KYY9_9SACH]

134. TAG lipase (1-16:1, 2-18:1, 3-16:0), lipid particle (No3) (r_3284No3)
   0.00015579 prot_A0A0A8KZ20 [cytoplasm] + pmet_r_3284 [lipid particle] -> H+ [lipid particle] + palmitate [lipid particle] + diglyceride (1-16:1, 2-18:1) [lipid particle]
   Genes: TGL3 [A0A0A8KZ20_9SACH]

135. TAG lipase (1-16:1, 2-18:1, 3-16:1), lipid particle (arm) (arm_r_3285)
   triglyceride (1-16:1, 2-18:1, 3-16:1) + H2O -> pmet_r_3285  (lipid particle)
   Genes: LDH1 [A0A0A8LAC7_9SACH] or TGL4 [A0A0A8KYY9_9SACH] or TGL3 [A0A0A8KZ20_9SACH] or TGL5 [YOR081C]

136. TAG lipase (1-16:1, 2-18:1, 3-16:1), lipid particle (No1) (r_3285No1)
   0.00015579 prot_A0A0A8LAC7 [cytoplasm] + pmet_r_3285 [lipid particle] -> H+ [lipid particle] + palmitoleate [lipid particle] + diglyceride (1-16:1, 2-18:1) [lipid particle]
   Genes: LDH1 [A0A0A8LAC7_9SACH]

137. TAG lipase (1-16:1, 2-18:1, 3-16:1), lipid particle (No2) (r_3285No2)
   0.00015579 prot_A0A0A8KYY9 [cytoplasm] + pmet_r_3285 [lipid particle] -> H+ [lipid particle] + palmitoleate [lipid particle] + diglyceride (1-16:1, 2-18:1) [lipid particle]
   Genes: TGL4 [A0A0A8KYY9_9SACH]

138. TAG lipase (1-16:1, 2-18:1, 3-16:1), lipid particle (No3) (r_3285No3)
   0.00015579 prot_A0A0A8KZ20 [cytoplasm] + pmet_r_3285 [lipid particle] -> H+ [lipid particle] + palmitoleate [lipid particle] + diglyceride (1-16:1, 2-18:1) [lipid particle]
   Genes: TGL3 [A0A0A8KZ20_9SACH]

139. TAG lipase (1-16:1, 2-18:1, 3-18:0), lipid particle (arm) (arm_r_3286)
   triglyceride (1-16:1, 2-18:1, 3-18:0) + H2O -> pmet_r_3286  (lipid particle)
   Genes: LDH1 [A0A0A8LAC7_9SACH] or TGL4 [A0A0A8KYY9_9SACH] or TGL3 [A0A0A8KZ20_9SACH] or TGL5 [YOR081C]

140. TAG lipase (1-16:1, 2-18:1, 3-18:0), lipid particle (No1) (r_3286No1)
   0.00015579 prot_A0A0A8LAC7 [cytoplasm] + pmet_r_3286 [lipid particle] -> H+ [lipid particle] + stearate [lipid particle] + diglyceride (1-16:1, 2-18:1) [lipid particle]
   Genes: LDH1 [A0A0A8LAC7_9SACH]

141. TAG lipase (1-16:1, 2-18:1, 3-18:0), lipid particle (No2) (r_3286No2)
   0.00015579 prot_A0A0A8KYY9 [cytoplasm] + pmet_r_3286 [lipid particle] -> H+ [lipid particle] + stearate [lipid particle] + diglyceride (1-16:1, 2-18:1) [lipid particle]
   Genes: TGL4 [A0A0A8KYY9_9SACH]

142. TAG lipase (1-16:1, 2-18:1, 3-18:0), lipid particle (No3) (r_3286No3)
   0.00015579 prot_A0A0A8KZ20 [cytoplasm] + pmet_r_3286 [lipid particle] -> H+ [lipid particle] + stearate [lipid particle] + diglyceride (1-16:1, 2-18:1) [lipid particle]
   Genes: TGL3 [A0A0A8KZ20_9SACH]

143. TAG lipase (1-16:1, 2-18:1, 3-18:1), lipid particle (arm) (arm_r_3287)
   triglyceride (1-16:1, 2-18:1, 3-18:1) + H2O -> pmet_r_3287  (lipid particle)
   Genes: LDH1 [A0A0A8LAC7_9SACH] or TGL4 [A0A0A8KYY9_9SACH] or TGL3 [A0A0A8KZ20_9SACH] or TGL5 [YOR081C]

144. TAG lipase (1-16:1, 2-18:1, 3-18:1), lipid particle (No1) (r_3287No1)
   0.00015579 prot_A0A0A8LAC7 [cytoplasm] + pmet_r_3287 [lipid particle] -> H+ [lipid particle] + oleate [lipid particle] + diglyceride (1-16:1, 2-18:1) [lipid particle]
   Genes: LDH1 [A0A0A8LAC7_9SACH]

145. TAG lipase (1-16:1, 2-18:1, 3-18:1), lipid particle (No2) (r_3287No2)
   0.00015579 prot_A0A0A8KYY9 [cytoplasm] + pmet_r_3287 [lipid particle] -> H+ [lipid particle] + oleate [lipid particle] + diglyceride (1-16:1, 2-18:1) [lipid particle]
   Genes: TGL4 [A0A0A8KYY9_9SACH]

146. TAG lipase (1-16:1, 2-18:1, 3-18:1), lipid particle (No3) (r_3287No3)
   0.00015579 prot_A0A0A8KZ20 [cytoplasm] + pmet_r_3287 [lipid particle] -> H+ [lipid particle] + oleate [lipid particle] + diglyceride (1-16:1, 2-18:1) [lipid particle]
   Genes: TGL3 [A0A0A8KZ20_9SACH]

147. TAG lipase (1-18:0, 2-18:1, 3-16:0), lipid particle (arm) (arm_r_3288)
   triglyceride (1-18:0, 2-18:1, 3-16:0) + H2O -> pmet_r_3288  (lipid particle)
   Genes: LDH1 [A0A0A8LAC7_9SACH] or TGL4 [A0A0A8KYY9_9SACH] or TGL3 [A0A0A8KZ20_9SACH] or TGL5 [YOR081C]

148. TAG lipase (1-18:0, 2-18:1, 3-16:0), lipid particle (No1) (r_3288No1)
   0.00015579 prot_A0A0A8LAC7 [cytoplasm] + pmet_r_3288 [lipid particle] -> H+ [lipid particle] + palmitate [lipid particle] + diglyceride (1-18:0, 2-18:1) [lipid particle]
   Genes: LDH1 [A0A0A8LAC7_9SACH]

149. TAG lipase (1-18:0, 2-18:1, 3-16:0), lipid particle (No2) (r_3288No2)
   0.00015579 prot_A0A0A8KYY9 [cytoplasm] + pmet_r_3288 [lipid particle] -> H+ [lipid particle] + palmitate [lipid particle] + diglyceride (1-18:0, 2-18:1) [lipid particle]
   Genes: TGL4 [A0A0A8KYY9_9SACH]

150. TAG lipase (1-18:0, 2-18:1, 3-16:0), lipid particle (No3) (r_3288No3)
   0.00015579 prot_A0A0A8KZ20 [cytoplasm] + pmet_r_3288 [lipid particle] -> H+ [lipid particle] + palmitate [lipid particle] + diglyceride (1-18:0, 2-18:1) [lipid particle]
   Genes: TGL3 [A0A0A8KZ20_9SACH]

151. TAG lipase (1-18:0, 2-18:1, 3-16:1), lipid particle (arm) (arm_r_3289)
   triglyceride (1-18:0, 2-18:1, 3-16:1) + H2O -> pmet_r_3289  (lipid particle)
   Genes: LDH1 [A0A0A8LAC7_9SACH] or TGL4 [A0A0A8KYY9_9SACH] or TGL3 [A0A0A8KZ20_9SACH] or TGL5 [YOR081C]

152. TAG lipase (1-18:0, 2-18:1, 3-16:1), lipid particle (No1) (r_3289No1)
   0.00015579 prot_A0A0A8LAC7 [cytoplasm] + pmet_r_3289 [lipid particle] -> H+ [lipid particle] + palmitoleate [lipid particle] + diglyceride (1-18:0, 2-18:1) [lipid particle]
   Genes: LDH1 [A0A0A8LAC7_9SACH]

153. TAG lipase (1-18:0, 2-18:1, 3-16:1), lipid particle (No2) (r_3289No2)
   0.00015579 prot_A0A0A8KYY9 [cytoplasm] + pmet_r_3289 [lipid particle] -> H+ [lipid particle] + palmitoleate [lipid particle] + diglyceride (1-18:0, 2-18:1) [lipid particle]
   Genes: TGL4 [A0A0A8KYY9_9SACH]

154. TAG lipase (1-18:0, 2-18:1, 3-16:1), lipid particle (No3) (r_3289No3)
   0.00015579 prot_A0A0A8KZ20 [cytoplasm] + pmet_r_3289 [lipid particle] -> H+ [lipid particle] + palmitoleate [lipid particle] + diglyceride (1-18:0, 2-18:1) [lipid particle]
   Genes: TGL3 [A0A0A8KZ20_9SACH]

155. TAG lipase (1-18:0, 2-18:1, 3-18:0), lipid particle (arm) (arm_r_3290)
   triglyceride (1-18:0, 2-18:1, 3-18:0) + H2O -> pmet_r_3290  (lipid particle)
   Genes: LDH1 [A0A0A8LAC7_9SACH] or TGL4 [A0A0A8KYY9_9SACH] or TGL3 [A0A0A8KZ20_9SACH] or TGL5 [YOR081C]

156. TAG lipase (1-18:0, 2-18:1, 3-18:0), lipid particle (No1) (r_3290No1)
   0.00015579 prot_A0A0A8LAC7 [cytoplasm] + pmet_r_3290 [lipid particle] -> H+ [lipid particle] + stearate [lipid particle] + diglyceride (1-18:0, 2-18:1) [lipid particle]
   Genes: LDH1 [A0A0A8LAC7_9SACH]

157. TAG lipase (1-18:0, 2-18:1, 3-18:0), lipid particle (No2) (r_3290No2)
   0.00015579 prot_A0A0A8KYY9 [cytoplasm] + pmet_r_3290 [lipid particle] -> H+ [lipid particle] + stearate [lipid particle] + diglyceride (1-18:0, 2-18:1) [lipid particle]
   Genes: TGL4 [A0A0A8KYY9_9SACH]

158. TAG lipase (1-18:0, 2-18:1, 3-18:0), lipid particle (No3) (r_3290No3)
   0.00015579 prot_A0A0A8KZ20 [cytoplasm] + pmet_r_3290 [lipid particle] -> H+ [lipid particle] + stearate [lipid particle] + diglyceride (1-18:0, 2-18:1) [lipid particle]
   Genes: TGL3 [A0A0A8KZ20_9SACH]

159. TAG lipase (1-18:0, 2-18:1, 3-18:1), lipid particle (arm) (arm_r_3291)
   triglyceride (1-18:0, 2-18:1, 3-18:1) + H2O -> pmet_r_3291  (lipid particle)
   Genes: LDH1 [A0A0A8LAC7_9SACH] or TGL4 [A0A0A8KYY9_9SACH] or TGL3 [A0A0A8KZ20_9SACH] or TGL5 [YOR081C]

160. TAG lipase (1-18:0, 2-18:1, 3-18:1), lipid particle (No1) (r_3291No1)
   0.00015579 prot_A0A0A8LAC7 [cytoplasm] + pmet_r_3291 [lipid particle] -> H+ [lipid particle] + oleate [lipid particle] + diglyceride (1-18:0, 2-18:1) [lipid particle]
   Genes: LDH1 [A0A0A8LAC7_9SACH]

161. TAG lipase (1-18:0, 2-18:1, 3-18:1), lipid particle (No2) (r_3291No2)
   0.00015579 prot_A0A0A8KYY9 [cytoplasm] + pmet_r_3291 [lipid particle] -> H+ [lipid particle] + oleate [lipid particle] + diglyceride (1-18:0, 2-18:1) [lipid particle]
   Genes: TGL4 [A0A0A8KYY9_9SACH]

162. TAG lipase (1-18:0, 2-18:1, 3-18:1), lipid particle (No3) (r_3291No3)
   0.00015579 prot_A0A0A8KZ20 [cytoplasm] + pmet_r_3291 [lipid particle] -> H+ [lipid particle] + oleate [lipid particle] + diglyceride (1-18:0, 2-18:1) [lipid particle]
   Genes: TGL3 [A0A0A8KZ20_9SACH]

163. TAG lipase (1-18:1, 2-18:1, 3-16:0), lipid particle (arm) (arm_r_3292)
   triglyceride (1-18:1, 2-18:1, 3-16:0) + H2O -> pmet_r_3292  (lipid particle)
   Genes: LDH1 [A0A0A8LAC7_9SACH] or TGL4 [A0A0A8KYY9_9SACH] or TGL3 [A0A0A8KZ20_9SACH] or TGL5 [YOR081C]

164. TAG lipase (1-18:1, 2-18:1, 3-16:0), lipid particle (No1) (r_3292No1)
   0.00015579 prot_A0A0A8LAC7 [cytoplasm] + pmet_r_3292 [lipid particle] -> H+ [lipid particle] + palmitate [lipid particle] + diglyceride (1-18:1, 2-18:1) [lipid particle]
   Genes: LDH1 [A0A0A8LAC7_9SACH]

165. TAG lipase (1-18:1, 2-18:1, 3-16:0), lipid particle (No2) (r_3292No2)
   0.00015579 prot_A0A0A8KYY9 [cytoplasm] + pmet_r_3292 [lipid particle] -> H+ [lipid particle] + palmitate [lipid particle] + diglyceride (1-18:1, 2-18:1) [lipid particle]
   Genes: TGL4 [A0A0A8KYY9_9SACH]

166. TAG lipase (1-18:1, 2-18:1, 3-16:0), lipid particle (No3) (r_3292No3)
   0.00015579 prot_A0A0A8KZ20 [cytoplasm] + pmet_r_3292 [lipid particle] -> H+ [lipid particle] + palmitate [lipid particle] + diglyceride (1-18:1, 2-18:1) [lipid particle]
   Genes: TGL3 [A0A0A8KZ20_9SACH]

167. TAG lipase (1-18:1, 2-18:1, 3-16:1), lipid particle (arm) (arm_r_3293)
   triglyceride (1-18:1, 2-18:1, 3-16:1) + H2O -> pmet_r_3293  (lipid particle)
   Genes: LDH1 [A0A0A8LAC7_9SACH] or TGL4 [A0A0A8KYY9_9SACH] or TGL3 [A0A0A8KZ20_9SACH] or TGL5 [YOR081C]

168. TAG lipase (1-18:1, 2-18:1, 3-16:1), lipid particle (No1) (r_3293No1)
   0.00015579 prot_A0A0A8LAC7 [cytoplasm] + pmet_r_3293 [lipid particle] -> H+ [lipid particle] + palmitoleate [lipid particle] + diglyceride (1-18:1, 2-18:1) [lipid particle]
   Genes: LDH1 [A0A0A8LAC7_9SACH]

169. TAG lipase (1-18:1, 2-18:1, 3-16:1), lipid particle (No2) (r_3293No2)
   0.00015579 prot_A0A0A8KYY9 [cytoplasm] + pmet_r_3293 [lipid particle] -> H+ [lipid particle] + palmitoleate [lipid particle] + diglyceride (1-18:1, 2-18:1) [lipid particle]
   Genes: TGL4 [A0A0A8KYY9_9SACH]

170. TAG lipase (1-18:1, 2-18:1, 3-16:1), lipid particle (No3) (r_3293No3)
   0.00015579 prot_A0A0A8KZ20 [cytoplasm] + pmet_r_3293 [lipid particle] -> H+ [lipid particle] + palmitoleate [lipid particle] + diglyceride (1-18:1, 2-18:1) [lipid particle]
   Genes: TGL3 [A0A0A8KZ20_9SACH]

171. TAG lipase (1-18:1, 2-18:1, 3-18:0), lipid particle (arm) (arm_r_3294)
   triglyceride (1-18:1, 2-18:1, 3-18:0) + H2O -> pmet_r_3294  (lipid particle)
   Genes: LDH1 [A0A0A8LAC7_9SACH] or TGL4 [A0A0A8KYY9_9SACH] or TGL3 [A0A0A8KZ20_9SACH] or TGL5 [YOR081C]

172. TAG lipase (1-18:1, 2-18:1, 3-18:0), lipid particle (No1) (r_3294No1)
   0.00015579 prot_A0A0A8LAC7 [cytoplasm] + pmet_r_3294 [lipid particle] -> H+ [lipid particle] + stearate [lipid particle] + diglyceride (1-18:1, 2-18:1) [lipid particle]
   Genes: LDH1 [A0A0A8LAC7_9SACH]

173. TAG lipase (1-18:1, 2-18:1, 3-18:0), lipid particle (No2) (r_3294No2)
   0.00015579 prot_A0A0A8KYY9 [cytoplasm] + pmet_r_3294 [lipid particle] -> H+ [lipid particle] + stearate [lipid particle] + diglyceride (1-18:1, 2-18:1) [lipid particle]
   Genes: TGL4 [A0A0A8KYY9_9SACH]

174. TAG lipase (1-18:1, 2-18:1, 3-18:0), lipid particle (No3) (r_3294No3)
   0.00015579 prot_A0A0A8KZ20 [cytoplasm] + pmet_r_3294 [lipid particle] -> H+ [lipid particle] + stearate [lipid particle] + diglyceride (1-18:1, 2-18:1) [lipid particle]
   Genes: TGL3 [A0A0A8KZ20_9SACH]

175. TAG lipase (1-18:1, 2-18:1, 3-18:1), lipid particle (arm) (arm_r_3295)
   triglyceride (1-18:1, 2-18:1, 3-18:1) + H2O -> pmet_r_3295  (lipid particle)
   Genes: LDH1 [A0A0A8LAC7_9SACH] or TGL4 [A0A0A8KYY9_9SACH] or TGL3 [A0A0A8KZ20_9SACH] or TGL5 [YOR081C]

176. TAG lipase (1-18:1, 2-18:1, 3-18:1), lipid particle (No1) (r_3295No1)
   0.00015579 prot_A0A0A8LAC7 [cytoplasm] + pmet_r_3295 [lipid particle] -> H+ [lipid particle] + oleate [lipid particle] + diglyceride (1-18:1, 2-18:1) [lipid particle]
   Genes: LDH1 [A0A0A8LAC7_9SACH]

177. TAG lipase (1-18:1, 2-18:1, 3-18:1), lipid particle (No2) (r_3295No2)
   0.00015579 prot_A0A0A8KYY9 [cytoplasm] + pmet_r_3295 [lipid particle] -> H+ [lipid particle] + oleate [lipid particle] + diglyceride (1-18:1, 2-18:1) [lipid particle]
   Genes: TGL4 [A0A0A8KYY9_9SACH]

178. TAG lipase (1-18:1, 2-18:1, 3-18:1), lipid particle (No3) (r_3295No3)
   0.00015579 prot_A0A0A8KZ20 [cytoplasm] + pmet_r_3295 [lipid particle] -> H+ [lipid particle] + oleate [lipid particle] + diglyceride (1-18:1, 2-18:1) [lipid particle]
   Genes: TGL3 [A0A0A8KZ20_9SACH]

179. PC phospholipase A2 (1-16:0, 2-16:1), lipid particle (No1) (r_3316No1)
   H2O [lipid particle] + phosphatidylcholine (1-16:0, 2-16:1) [lipid particle] + 0.00015579 prot_A0A0A8KYY9 [cytoplasm] -> H+ [lipid particle] + palmitoleate [lipid particle] + 1-acylglycerophosphocholine (16:0) [lipid particle]
   Genes: TGL4 [A0A0A8KYY9_9SACH]

180. PC phospholipase A2 (1-16:1, 2-16:1), lipid particle (No1) (r_3317No1)
   H2O [lipid particle] + phosphatidylcholine (1-16:1, 2-16:1) [lipid particle] + 0.00015579 prot_A0A0A8KYY9 [cytoplasm] -> H+ [lipid particle] + palmitoleate [lipid particle] + 1-acylglycerophosphocholine (16:1) [lipid particle]
   Genes: TGL4 [A0A0A8KYY9_9SACH]

181. PC phospholipase A2 (1-18:0, 2-16:1), lipid particle (No1) (r_3318No1)
   H2O [lipid particle] + phosphatidylcholine (1-18:0, 2-16:1) [lipid particle] + 0.00015579 prot_A0A0A8KYY9 [cytoplasm] -> H+ [lipid particle] + palmitoleate [lipid particle] + 1-acylglycerophosphocholine (18:0) [lipid particle]
   Genes: TGL4 [A0A0A8KYY9_9SACH]

182. PC phospholipase A2 (1-18:1, 2-16:1), lipid particle (No1) (r_3319No1)
   H2O [lipid particle] + phosphatidylcholine (1-18:1, 2-16:1) [lipid particle] + 0.00015579 prot_A0A0A8KYY9 [cytoplasm] -> H+ [lipid particle] + palmitoleate [lipid particle] + 1-acylglycerophosphocholine (18:1) [lipid particle]
   Genes: TGL4 [A0A0A8KYY9_9SACH]

183. PC phospholipase A2 (1-16:0, 2-18:1), lipid particle (No1) (r_3320No1)
   H2O [lipid particle] + phosphatidylcholine (1-16:0, 2-18:1) [lipid particle] + 0.00015579 prot_A0A0A8KYY9 [cytoplasm] -> H+ [lipid particle] + oleate [lipid particle] + 1-acylglycerophosphocholine (16:0) [lipid particle]
   Genes: TGL4 [A0A0A8KYY9_9SACH]

184. PC phospholipase A2 (1-16:1, 2-18:1), lipid particle (No1) (r_3321No1)
   H2O [lipid particle] + phosphatidylcholine (1-16:1, 2-18:1) [lipid particle] + 0.00015579 prot_A0A0A8KYY9 [cytoplasm] -> H+ [lipid particle] + oleate [lipid particle] + 1-acylglycerophosphocholine (16:1) [lipid particle]
   Genes: TGL4 [A0A0A8KYY9_9SACH]

185. PC phospholipase A2 (1-18:0, 2-18:1), lipid particle (No1) (r_3322No1)
   H2O [lipid particle] + phosphatidylcholine (1-18:0, 2-18:1) [lipid particle] + 0.00015579 prot_A0A0A8KYY9 [cytoplasm] -> H+ [lipid particle] + oleate [lipid particle] + 1-acylglycerophosphocholine (18:0) [lipid particle]
   Genes: TGL4 [A0A0A8KYY9_9SACH]

186. PC phospholipase A2 (1-18:1, 2-18:1), lipid particle (No1) (r_3323No1)
   H2O [lipid particle] + phosphatidylcholine (1-18:1, 2-18:1) [lipid particle] + 0.00015579 prot_A0A0A8KYY9 [cytoplasm] -> H+ [lipid particle] + oleate [lipid particle] + 1-acylglycerophosphocholine (18:1) [lipid particle]
   Genes: TGL4 [A0A0A8KYY9_9SACH]

187. PE phospholipase A2 (1-16:0, 2-16:1), lipid particle (No1) (r_3324No1)
   H2O [lipid particle] + phosphatidylethanolamine (1-16:0, 2-16:1) [lipid particle] + 0.00015579 prot_A0A0A8KYY9 [cytoplasm] -> H+ [lipid particle] + palmitoleate [lipid particle] + 1-acylglycerophosphoethanolamine (16:0) [lipid particle]
   Genes: TGL4 [A0A0A8KYY9_9SACH]

188. PE phospholipase A2 (1-16:1, 2-16:1), lipid particle (No1) (r_3325No1)
   H2O [lipid particle] + phosphatidylethanolamine (1-16:1, 2-16:1) [lipid particle] + 0.00015579 prot_A0A0A8KYY9 [cytoplasm] -> H+ [lipid particle] + palmitoleate [lipid particle] + 1-acylglycerophosphoethanolamine (16:1) [lipid particle]
   Genes: TGL4 [A0A0A8KYY9_9SACH]

189. PE phospholipase A2 (1-18:0, 2-16:1), lipid particle (No1) (r_3326No1)
   H2O [lipid particle] + phosphatidylethanolamine (1-18:0, 2-16:1) [lipid particle] + 0.00015579 prot_A0A0A8KYY9 [cytoplasm] -> H+ [lipid particle] + palmitoleate [lipid particle] + 1-acylglycerophosphoethanolamine (18:0) [lipid particle]
   Genes: TGL4 [A0A0A8KYY9_9SACH]

190. PE phospholipase A2 (1-18:1, 2-16:1), lipid particle (No1) (r_3327No1)
   H2O [lipid particle] + phosphatidylethanolamine (1-18:1, 2-16:1) [lipid particle] + 0.00015579 prot_A0A0A8KYY9 [cytoplasm] -> H+ [lipid particle] + palmitoleate [lipid particle] + 1-acylglycerophosphoethanolamine (18:1) [lipid particle]
   Genes: TGL4 [A0A0A8KYY9_9SACH]

191. PE phospholipase A2 (1-16:0, 2-18:1), lipid particle (No1) (r_3328No1)
   H2O [lipid particle] + phosphatidylethanolamine (1-16:0, 2-18:1) [lipid particle] + 0.00015579 prot_A0A0A8KYY9 [cytoplasm] -> H+ [lipid particle] + oleate [lipid particle] + 1-acylglycerophosphoethanolamine (16:0) [lipid particle]
   Genes: TGL4 [A0A0A8KYY9_9SACH]

192. PE phospholipase A2 (1-16:1, 2-18:1), lipid particle (No1) (r_3329No1)
   H2O [lipid particle] + phosphatidylethanolamine (1-16:1, 2-18:1) [lipid particle] + 0.00015579 prot_A0A0A8KYY9 [cytoplasm] -> H+ [lipid particle] + oleate [lipid particle] + 1-acylglycerophosphoethanolamine (16:1) [lipid particle]
   Genes: TGL4 [A0A0A8KYY9_9SACH]

193. PE phospholipase A2 (1-18:0, 2-18:1), lipid particle (No1) (r_3330No1)
   H2O [lipid particle] + phosphatidylethanolamine (1-18:0, 2-18:1) [lipid particle] + 0.00015579 prot_A0A0A8KYY9 [cytoplasm] -> H+ [lipid particle] + oleate [lipid particle] + 1-acylglycerophosphoethanolamine (18:0) [lipid particle]
   Genes: TGL4 [A0A0A8KYY9_9SACH]

194. PE phospholipase A2 (1-18:1, 2-18:1), lipid particle (No1) (r_3331No1)
   H2O [lipid particle] + phosphatidylethanolamine (1-18:1, 2-18:1) [lipid particle] + 0.00015579 prot_A0A0A8KYY9 [cytoplasm] -> H+ [lipid particle] + oleate [lipid particle] + 1-acylglycerophosphoethanolamine (18:1) [lipid particle]
   Genes: TGL4 [A0A0A8KYY9_9SACH]

195. acyl-CoA:sterol acyltransferase (oleoyl-CoA:episterol), ER membrane (r_0126), EC 2.3.1.26
   oleoyl-CoA + episterol -> CoA + episteryl oleate  (endoplasmic reticulum membrane)
   Genes: ARE1 [YCR048W]

196. acyl-CoA:sterol acyltransferase (oleoyl-CoA:episterol), ER membrane (reversible) (r_0126_REV), EC 2.3.1.26
   CoA + episteryl oleate -> oleoyl-CoA + episterol  (endoplasmic reticulum membrane)
   Genes: ARE1 [YCR048W]

197. acyl-CoA:sterol acyltransferase (oleoyl-CoA:ergosterol), ER membrane (r_0127), EC 2.3.1.26
   oleoyl-CoA + ergosterol -> CoA + ergosteryl oleate  (endoplasmic reticulum membrane)
   Genes: ARE1 [YCR048W] or ARE2 [A0A0A8L4L3_9SACH]

198. acyl-CoA:sterol acyltransferase (oleoyl-CoA:ergosterol), ER membrane (reversible) (r_0127_REV), EC 2.3.1.26
   CoA + ergosteryl oleate -> oleoyl-CoA + ergosterol  (endoplasmic reticulum membrane)
   Genes: ARE1 [YCR048W] or ARE2 [A0A0A8L4L3_9SACH]

199. acyl-CoA:sterol acyltransferase (oleoyl-CoA:fecosterol), ER membrane (r_0128), EC 2.3.1.26
   oleoyl-CoA + fecosterol -> CoA + fecosteryl oleate  (endoplasmic reticulum membrane)
   Genes: ARE1 [YCR048W]

200. acyl-CoA:sterol acyltransferase (oleoyl-CoA:fecosterol), ER membrane (reversible) (r_0128_REV), EC 2.3.1.26
   CoA + fecosteryl oleate -> oleoyl-CoA + fecosterol  (endoplasmic reticulum membrane)
   Genes: ARE1 [YCR048W]

201. acyl-CoA:sterol acyltransferase (oleoyl-CoA:lanosterol), ER membrane (r_0129), EC 2.3.1.26
   oleoyl-CoA + lanosterol -> CoA + lanosteryl oleate  (endoplasmic reticulum membrane)
   Genes: ARE1 [YCR048W]

202. acyl-CoA:sterol acyltransferase (oleoyl-CoA:lanosterol), ER membrane (reversible) (r_0129_REV), EC 2.3.1.26
   CoA + lanosteryl oleate -> oleoyl-CoA + lanosterol  (endoplasmic reticulum membrane)
   Genes: ARE1 [YCR048W]

203. acyl-CoA:sterol acyltransferase (oleoyl-CoA:zymosterol), ER membrane (r_0130), EC 2.3.1.26
   oleoyl-CoA + zymosterol -> CoA + zymosteryl oleate  (endoplasmic reticulum membrane)
   Genes: ARE1 [YCR048W]

204. acyl-CoA:sterol acyltransferase (oleoyl-CoA:zymosterol), ER membrane (reversible) (r_0130_REV), EC 2.3.1.26
   CoA + zymosteryl oleate -> oleoyl-CoA + zymosterol  (endoplasmic reticulum membrane)
   Genes: ARE1 [YCR048W]

205. diacylglycerol acyltransferase (1-16:0, 2-16:1, 3-18:1), ER membrane (r_2392), EC 2.3.1.20, 2.3.1.22, 2.3.1.26
   oleoyl-CoA + diglyceride (1-16:0, 2-16:1) -> CoA + triglyceride (1-16:0, 2-16:1, 3-18:1)  (endoplasmic reticulum membrane)
   Genes: ARE1 [YCR048W] or ARE2 [A0A0A8L4L3_9SACH]

206. diacylglycerol acyltransferase (1-16:0, 2-18:1, 3-18:1), ER membrane (r_2393), EC 2.3.1.20, 2.3.1.22, 2.3.1.26
   oleoyl-CoA + diglyceride (1-16:0, 2-18:1) -> CoA + triglyceride (1-16:0, 2-18:1, 3-18:1)  (endoplasmic reticulum membrane)
   Genes: ARE1 [YCR048W] or ARE2 [A0A0A8L4L3_9SACH]

207. diacylglycerol acyltransferase (1-16:1, 2-16:1, 3-18:1), ER membrane (r_2394), EC 2.3.1.20, 2.3.1.22, 2.3.1.26
   oleoyl-CoA + diglyceride (1-16:1, 2-16:1) -> CoA + triglyceride (1-16:1, 2-16:1, 3-18:1)  (endoplasmic reticulum membrane)
   Genes: ARE1 [YCR048W] or ARE2 [A0A0A8L4L3_9SACH]

208. diacylglycerol acyltransferase (1-16:1, 2-18:1, 3-18:1), ER membrane (r_2395), EC 2.3.1.20, 2.3.1.22, 2.3.1.26
   oleoyl-CoA + diglyceride (1-16:1, 2-18:1) -> CoA + triglyceride (1-16:1, 2-18:1, 3-18:1)  (endoplasmic reticulum membrane)
   Genes: ARE1 [YCR048W] or ARE2 [A0A0A8L4L3_9SACH]

209. diacylglycerol acyltransferase (1-18:0, 2-16:1, 3-18:1), ER membrane (r_2396), EC 2.3.1.20, 2.3.1.22, 2.3.1.26
   oleoyl-CoA + diglyceride (1-18:0, 2-16:1) -> CoA + triglyceride (1-18:0, 2-16:1, 3-18:1)  (endoplasmic reticulum membrane)
   Genes: ARE1 [YCR048W] or ARE2 [A0A0A8L4L3_9SACH]

210. diacylglycerol acyltransferase (1-18:0, 2-18:1, 3-18:1), ER membrane (r_2397), EC 2.3.1.20, 2.3.1.22, 2.3.1.26
   oleoyl-CoA + diglyceride (1-18:0, 2-18:1) -> CoA + triglyceride (1-18:0, 2-18:1, 3-18:1)  (endoplasmic reticulum membrane)
   Genes: ARE1 [YCR048W] or ARE2 [A0A0A8L4L3_9SACH]

211. diacylglycerol acyltransferase (1-18:1, 2-16:1, 3-18:1), ER membrane (r_2398), EC 2.3.1.20, 2.3.1.22, 2.3.1.26
   oleoyl-CoA + diglyceride (1-18:1, 2-16:1) -> CoA + triglyceride (1-18:1, 2-16:1, 3-18:1)  (endoplasmic reticulum membrane)
   Genes: ARE1 [YCR048W] or ARE2 [A0A0A8L4L3_9SACH]

212. diacylglycerol acyltransferase (1-18:1, 2-18:1, 3-18:1), ER membrane (r_2399), EC 2.3.1.20, 2.3.1.22, 2.3.1.26
   oleoyl-CoA + diglyceride (1-18:1, 2-18:1) -> CoA + triglyceride (1-18:1, 2-18:1, 3-18:1)  (endoplasmic reticulum membrane)
   Genes: ARE1 [YCR048W] or ARE2 [A0A0A8L4L3_9SACH]

213. acyl-CoA:sterol acyltransferase (palmitoleoyl-CoA:zymosterol), ER membrane (r_0135), EC 2.3.1.26
   palmitoleoyl-CoA(4-) + zymosterol -> CoA + zymosteryl palmitoleate  (endoplasmic reticulum membrane)
   Genes: ARE1 [YCR048W]

214. acyl-CoA:sterol acyltransferase (palmitoleoyl-CoA:zymosterol), ER membrane (reversible) (r_0135_REV), EC 2.3.1.26
   CoA + zymosteryl palmitoleate -> palmitoleoyl-CoA(4-) + zymosterol  (endoplasmic reticulum membrane)
   Genes: ARE1 [YCR048W]

215. acyl-CoA:sterol acyltransferase (palmitoleoyl-CoA:episterol), ER membrane (r_0131), EC 2.3.1.26
   palmitoleoyl-CoA(4-) + episterol -> CoA + episteryl palmitoleate  (endoplasmic reticulum membrane)
   Genes: ARE1 [YCR048W]

216. acyl-CoA:sterol acyltransferase (palmitoleoyl-CoA:episterol), ER membrane (reversible) (r_0131_REV), EC 2.3.1.26
   CoA + episteryl palmitoleate -> palmitoleoyl-CoA(4-) + episterol  (endoplasmic reticulum membrane)
   Genes: ARE1 [YCR048W]

217. acyl-CoA:sterol acyltransferase (palmitoleoyl-CoA:ergosterol), ER membrane (r_0132), EC 2.3.1.26
   palmitoleoyl-CoA(4-) + ergosterol -> CoA + ergosteryl palmitoleate  (endoplasmic reticulum membrane)
   Genes: ARE1 [YCR048W] or ARE2 [A0A0A8L4L3_9SACH]

218. acyl-CoA:sterol acyltransferase (palmitoleoyl-CoA:ergosterol), ER membrane (reversible) (r_0132_REV), EC 2.3.1.26
   CoA + ergosteryl palmitoleate -> palmitoleoyl-CoA(4-) + ergosterol  (endoplasmic reticulum membrane)
   Genes: ARE1 [YCR048W] or ARE2 [A0A0A8L4L3_9SACH]

219. acyl-CoA:sterol acyltransferase (palmitoleoyl-CoA:fecosterol), ER membrane (r_0133), EC 2.3.1.26
   palmitoleoyl-CoA(4-) + fecosterol -> CoA + fecosteryl palmitoleate  (endoplasmic reticulum membrane)
   Genes: ARE1 [YCR048W]

220. acyl-CoA:sterol acyltransferase (palmitoleoyl-CoA:fecosterol), ER membrane (reversible) (r_0133_REV), EC 2.3.1.26
   CoA + fecosteryl palmitoleate -> palmitoleoyl-CoA(4-) + fecosterol  (endoplasmic reticulum membrane)
   Genes: ARE1 [YCR048W]

221. acyl-CoA:sterol acyltransferase (palmitoleoyl-CoA:lanosterol), ER membrane (r_0134), EC 2.3.1.26
   palmitoleoyl-CoA(4-) + lanosterol -> CoA + lanosteryl palmitoleate  (endoplasmic reticulum membrane)
   Genes: ARE1 [YCR048W]

222. acyl-CoA:sterol acyltransferase (palmitoleoyl-CoA:lanosterol), ER membrane (reversible) (r_0134_REV), EC 2.3.1.26
   CoA + lanosteryl palmitoleate -> palmitoleoyl-CoA(4-) + lanosterol  (endoplasmic reticulum membrane)
   Genes: ARE1 [YCR048W]

223. diacylglycerol acyltransferase (1-16:0, 2-16:1, 3-16:1), ER membrane (r_2376), EC 2.3.1.20, 2.3.1.22, 2.3.1.26
   palmitoleoyl-CoA(4-) + diglyceride (1-16:0, 2-16:1) -> CoA + triglyceride (1-16:0, 2-16:1, 3-16:1)  (endoplasmic reticulum membrane)
   Genes: ARE1 [YCR048W] or ARE2 [A0A0A8L4L3_9SACH]

224. diacylglycerol acyltransferase (1-16:0, 2-18:1, 3-16:1), ER membrane (r_2377), EC 2.3.1.20, 2.3.1.22, 2.3.1.26
   palmitoleoyl-CoA(4-) + diglyceride (1-16:0, 2-18:1) -> CoA + triglyceride (1-16:0, 2-18:1, 3-16:1)  (endoplasmic reticulum membrane)
   Genes: ARE1 [YCR048W] or ARE2 [A0A0A8L4L3_9SACH]

225. diacylglycerol acyltransferase (1-16:1, 2-16:1, 3-16:1), ER membrane (r_2378), EC 2.3.1.20, 2.3.1.22, 2.3.1.26
   palmitoleoyl-CoA(4-) + diglyceride (1-16:1, 2-16:1) -> CoA + triglyceride (1-16:1, 2-16:1, 3-16:1)  (endoplasmic reticulum membrane)
   Genes: ARE1 [YCR048W] or ARE2 [A0A0A8L4L3_9SACH]

226. diacylglycerol acyltransferase (1-16:1, 2-18:1, 3-16:1), ER membrane (r_2379), EC 2.3.1.20, 2.3.1.22, 2.3.1.26
   palmitoleoyl-CoA(4-) + diglyceride (1-16:1, 2-18:1) -> CoA + triglyceride (1-16:1, 2-18:1, 3-16:1)  (endoplasmic reticulum membrane)
   Genes: ARE1 [YCR048W] or ARE2 [A0A0A8L4L3_9SACH]

227. diacylglycerol acyltransferase (1-18:0, 2-16:1, 3-16:1), ER membrane (r_2380), EC 2.3.1.20, 2.3.1.22, 2.3.1.26
   palmitoleoyl-CoA(4-) + diglyceride (1-18:0, 2-16:1) -> CoA + triglyceride (1-18:0, 2-16:1, 3-16:1)  (endoplasmic reticulum membrane)
   Genes: ARE1 [YCR048W] or ARE2 [A0A0A8L4L3_9SACH]

228. diacylglycerol acyltransferase (1-18:0, 2-18:1, 3-16:1), ER membrane (r_2381), EC 2.3.1.20, 2.3.1.22, 2.3.1.26
   palmitoleoyl-CoA(4-) + diglyceride (1-18:0, 2-18:1) -> CoA + triglyceride (1-18:0, 2-18:1, 3-16:1)  (endoplasmic reticulum membrane)
   Genes: ARE1 [YCR048W] or ARE2 [A0A0A8L4L3_9SACH]

229. diacylglycerol acyltransferase (1-18:1, 2-16:1, 3-16:1), ER membrane (r_2382), EC 2.3.1.20, 2.3.1.22, 2.3.1.26
   palmitoleoyl-CoA(4-) + diglyceride (1-18:1, 2-16:1) -> CoA + triglyceride (1-18:1, 2-16:1, 3-16:1)  (endoplasmic reticulum membrane)
   Genes: ARE1 [YCR048W] or ARE2 [A0A0A8L4L3_9SACH]

230. diacylglycerol acyltransferase (1-18:1, 2-18:1, 3-16:1), ER membrane (r_2383), EC 2.3.1.20, 2.3.1.22, 2.3.1.26
   palmitoleoyl-CoA(4-) + diglyceride (1-18:1, 2-18:1) -> CoA + triglyceride (1-18:1, 2-18:1, 3-16:1)  (endoplasmic reticulum membrane)
   Genes: ARE1 [YCR048W] or ARE2 [A0A0A8L4L3_9SACH]